Pathway: Biosynthesis of secondary metabolites - Thermococcus cleftensis
KEGG pathway thm01110
Organism: Thermococcus cleftensis (Prokaryotes > Archaea > Methanobacteriota > Thermococcus)
Genes are placed on KEGG's reference pathway by orthology. The organism may not use every step.
Class: Pathway map

## C5 isoprenoid biosynthesis, mevalonate pathway, archaea (module M00849, complete in this genome)
(1) Acetyl-CoA <=> Acetoacetyl-CoA. 2 Acetyl-CoA <=> CoA + Acetoacetyl-CoA (R00238, EC 2.3.1.9). Catalysed by acetyl-CoA C-acetyltransferase: CL1_1404.
(2) Acetoacetyl-CoA + Acetyl-CoA <=> (S)-3-Hydroxy-3-methylglutaryl-CoA. (S)-3-Hydroxy-3-methylglutaryl-CoA + CoA <=> Acetyl-CoA + H2O + Acetoacetyl-CoA (R01978, EC 2.3.3.10). Catalysed by hydroxymethylglutaryl-CoA synthase: CL1_1403.
(3) (S)-3-Hydroxy-3-methylglutaryl-CoA <=> (R)-Mevalonate. (R)-Mevalonate + CoA + 2 NADP+ <=> (S)-3-Hydroxy-3-methylglutaryl-CoA + 2 NADPH + 2 H+ (R02082, EC 1.1.1.34). Catalysed by hydroxymethylglutaryl-CoA reductase (NADPH): CL1_0345.
(4) (R)-Mevalonate <=> (R)-5-Phosphomevalonate. ATP + (R)-Mevalonate <=> ADP + (R)-5-Phosphomevalonate (R02245, EC 2.7.1.36). Catalysed by mevalonate kinase: CL1_0569.
(5) (R)-5-Phosphomevalonate <=> trans-Anhydromevalonate 5-phosphate. (R)-5-Phosphomevalonate <=> trans-Anhydromevalonate 5-phosphate + H2O (R12894, EC 4.2.1.182). Catalysed by phosphomecalonate degydratase small subunit: CL1_0166; phosphomecalonate degydratase large subunit: CL1_0165.
(6) trans-Anhydromevalonate 5-phosphate <=> Isopentenyl phosphate. trans-Anhydromevalonate 5-phosphate <=> Isopentenyl phosphate + CO2 (R12895, EC 4.1.1.126). Catalysed by flavin prenyltransferase: CL1_2039; anhydromevalonate phosphate decarboxylase: CL1_0336.
(7) From the product of step 3: (R)-Mevalonate <=> (R)-Mevalonate 3-phosphate. Reaction R10779. No gene is listed for this step.
(8) (R)-Mevalonate 3-phosphate <=> (R)-Mevalonate 3,5-bisphosphate. Reaction R10780. No gene is listed for this step.
(9) (R)-Mevalonate 3,5-bisphosphate <=> Isopentenyl phosphate. Reaction R10781. No gene is listed for this step.
(10) Isopentenyl phosphate <=> Isopentenyl diphosphate. ATP + Isopentenyl phosphate <=> ADP + Isopentenyl diphosphate (R10093, EC 2.7.4.26). Catalysed by isopentenyl phosphate kinase: CL1_0568.
(11) Isopentenyl diphosphate <=> Dimethylallyl diphosphate (R01123, EC 5.3.3.2). Catalysed by isopentenyl-diphosphate Delta-isomerase: CL1_0566.

## C10-C20 isoprenoid biosynthesis, bacteria (module M00364, complete in this genome)
(1) Dimethylallyl diphosphate + Isopentenyl diphosphate <=> Geranyl diphosphate. Dimethylallyl diphosphate + Isopentenyl diphosphate <=> Diphosphate + Geranyl diphosphate (R01658, EC 2.5.1.1). Catalysed by geranylgeranyl diphosphate synthase, type I: CL1_0563.
(2) Geranyl diphosphate + Isopentenyl diphosphate <=> trans,trans-Farnesyl diphosphate. Geranyl diphosphate + Isopentenyl diphosphate <=> Diphosphate + trans,trans-Farnesyl diphosphate (R02003, EC 2.5.1.10). Catalysed by geranylgeranyl diphosphate synthase, type I: CL1_0563.
(3) trans,trans-Farnesyl diphosphate + Isopentenyl diphosphate <=> Geranylgeranyl diphosphate. trans,trans-Farnesyl diphosphate + Isopentenyl diphosphate <=> Diphosphate + Geranylgeranyl diphosphate (R02061, EC 2.5.1.29). Catalysed by geranylgeranyl diphosphate synthase, type I: CL1_0563.

## Histidine biosynthesis, PRPP => histidine (module M00026, partly present)
(1) 5-Phospho-alpha-D-ribose 1-diphosphate <=> 1-(5-Phospho-D-ribosyl)-ATP. 1-(5-Phospho-D-ribosyl)-ATP + Diphosphate <=> ATP + 5-Phospho-alpha-D-ribose 1-diphosphate (R01071, EC 2.4.2.17). Catalysed by ATP phosphoribosyltransferase: CL1_1828; ATP phosphoribosyltransferase regulatory subunit: CL1_1829.
(2) 1-(5-Phospho-D-ribosyl)-ATP <=> Phosphoribosyl-AMP. 1-(5-Phospho-D-ribosyl)-ATP + H2O <=> Phosphoribosyl-AMP + Diphosphate (R04035, EC 3.6.1.31). Catalysed by phosphoribosyl-AMP cyclohydrolase / phosphoribosyl-ATP pyrophosphohydrolase: CL1_1822.
(3) Phosphoribosyl-AMP <=> 5-(5-Phospho-D-ribosylaminoformimino)-1-(5-phosphoribosyl)-imidazole-4-carboxamide. Phosphoribosyl-AMP + H2O <=> 5-(5-Phospho-D-ribosylaminoformimino)-1-(5-phosphoribosyl)-imidazole-4-carboxamide (R04037, EC 3.5.4.19). Catalysed by phosphoribosyl-AMP cyclohydrolase / phosphoribosyl-ATP pyrophosphohydrolase: CL1_1822.
(4) 5-(5-Phospho-D-ribosylaminoformimino)-1-(5-phosphoribosyl)-imidazole-4-carboxamide <=> N-(5'-Phospho-D-1'-ribulosylformimino)-5-amino-1-(5''-phospho-D-ribosyl)-4-imidazolecarboxamide (R04640, EC 5.3.1.16). Catalysed by phosphoribosylformimino-5-aminoimidazole carboxamide ribotide isomerase: CL1_1824.
(5) N-(5'-Phospho-D-1'-ribulosylformimino)-5-amino-1-(5''-phospho-D-ribosyl)-4-imidazolecarboxamide <=> D-erythro-1-(Imidazol-4-yl)glycerol 3-phosphate. N-(5'-Phospho-D-1'-ribulosylformimino)-5-amino-1-(5''-phospho-D-ribosyl)-4-imidazolecarboxamide + L-Glutamine <=> D-erythro-1-(Imidazol-4-yl)glycerol 3-phosphate + 1-(5'-Phosphoribosyl)-5-amino-4-imidazolecarboxamide + L-Glutamate (R04558, EC 4.3.2.10). Catalysed by imidazole glycerol-phosphate synthase subunit HisF: CL1_1823; imidazole glycerol-phosphate synthase subunit HisH: CL1_1825.
(6) D-erythro-1-(Imidazol-4-yl)glycerol 3-phosphate <=> 3-(Imidazol-4-yl)-2-oxopropyl phosphate. D-erythro-1-(Imidazol-4-yl)glycerol 3-phosphate <=> 3-(Imidazol-4-yl)-2-oxopropyl phosphate + H2O (R03457, EC 4.2.1.19). Catalysed by imidazoleglycerol-phosphate dehydratase: CL1_1826.
(7) 3-(Imidazol-4-yl)-2-oxopropyl phosphate <=> L-Histidinol phosphate. L-Histidinol phosphate + 2-Oxoglutarate <=> 3-(Imidazol-4-yl)-2-oxopropyl phosphate + L-Glutamate (R03243, EC 2.6.1.9). Catalysed by histidinol-phosphate aminotransferase: CL1_1821, CL1_2024.
(8) L-Histidinol phosphate <=> L-Histidinol. Reaction R03013. No gene is listed for this step.
(9) L-Histidinol <=> L-Histidinal. L-Histidinol + NAD+ <=> L-Histidinal + NADH + H+ (R03012, EC 1.1.1.23). Catalysed by histidinol dehydrogenase: CL1_1827.
(10) L-Histidinal <=> L-Histidine. L-Histidinal + H2O + NAD+ <=> L-Histidine + NADH + H+ (R01163, EC 1.1.1.23). Catalysed by histidinol dehydrogenase: CL1_1827.

## Riboflavin biosynthesis, plants and bacteria, GTP => riboflavin/FMN/FAD (module M00125, partly present)
(1) GTP <=> 2,5-Diamino-6-(5-phospho-D-ribosylamino)pyrimidin-4(3H)-one. GTP + 4 H2O <=> Formate + 2,5-Diamino-6-(5-phospho-D-ribosylamino)pyrimidin-4(3H)-one + 2 Orthophosphate (R00425, EC 3.5.4.25). Catalysed by 3,4-dihydroxy 2-butanone 4-phosphate synthase / GTP cyclohydrolase II: CL1_0043.
(2) 2,5-Diamino-6-(5-phospho-D-ribosylamino)pyrimidin-4(3H)-one <=> 5-Amino-6-(5'-phosphoribosylamino)uracil. 2,5-Diamino-6-(5-phospho-D-ribosylamino)pyrimidin-4(3H)-one + H2O <=> 5-Amino-6-(5'-phosphoribosylamino)uracil + Ammonia (R03459, EC 3.5.4.26). Catalysed by diaminohydroxyphosphoribosylaminopyrimidine deaminase / 5-amino-6-(5-phosphoribosylamino)uracil reductase: CL1_0045.
(3) 5-Amino-6-(5'-phosphoribosylamino)uracil <=> 5-Amino-6-(5'-phospho-D-ribitylamino)uracil. 5-Amino-6-(5'-phospho-D-ribitylamino)uracil + NADP+ <=> 5-Amino-6-(5'-phosphoribosylamino)uracil + NADPH + H+ (R03458, EC 1.1.1.193). Catalysed by diaminohydroxyphosphoribosylaminopyrimidine deaminase / 5-amino-6-(5-phosphoribosylamino)uracil reductase: CL1_0045.
(4) 5-Amino-6-(5'-phospho-D-ribitylamino)uracil <=> 5-Amino-6-(1-D-ribitylamino)uracil. Reaction R07280. No gene is listed for this step.
(5) New starting compound: D-Ribulose 5-phosphate <=> L-3,4-Dihydroxybutan-2-one 4-phosphate. D-Ribulose 5-phosphate <=> L-3,4-Dihydroxybutan-2-one 4-phosphate + Formate (R07281, EC 4.1.99.12). Catalysed by 3,4-dihydroxy 2-butanone 4-phosphate synthase / GTP cyclohydrolase II: CL1_0043.
(6) 5-Amino-6-(1-D-ribitylamino)uracil + L-3,4-Dihydroxybutan-2-one 4-phosphate <=> 6,7-Dimethyl-8-(D-ribityl)lumazine. 5-Amino-6-(1-D-ribitylamino)uracil + L-3,4-Dihydroxybutan-2-one 4-phosphate <=> 6,7-Dimethyl-8-(D-ribityl)lumazine + 2 H2O + Orthophosphate (R04457, EC 2.5.1.78). Catalysed by 6,7-dimethyl-8-ribityllumazine synthase: CL1_0042.
(7) 6,7-Dimethyl-8-(D-ribityl)lumazine <=> Riboflavin. 2 6,7-Dimethyl-8-(D-ribityl)lumazine <=> Riboflavin + 5-Amino-6-(1-D-ribitylamino)uracil (R00066, EC 2.5.1.9). Catalysed by riboflavin synthase: CL1_0044.
(8) Riboflavin <=> FMN. Reaction R00549. No gene is listed for this step.
(9) FMN <=> FAD. ATP + FMN <=> Diphosphate + FAD (R00161, EC 2.7.7.2). Catalysed by FAD synthetase: CL1_1470.

## Further reactions
* Pyruvate <=> (S)-2-Acetolactate. (S)-2-Acetolactate + CO2 <=> 2 Pyruvate (R00226, EC 2.2.1.6). Catalysed by acetolactate synthase I/III small subunit: CL1_1427.
* 2-Oxobutanoate <=> (S)-2-Aceto-2-hydroxybutanoate. Pyruvate + 2-Oxobutanoate <=> (S)-2-Aceto-2-hydroxybutanoate + CO2 (R08648, EC 2.2.1.6). Catalysed by acetolactate synthase I/III small subunit: CL1_1427.
* L-Glutamate <=> L-Glutamyl-tRNA(Glu). tRNA(Glu) + L-Glutamate + ATP <=> L-Glutamyl-tRNA(Glu) + Diphosphate + AMP (R05578, EC 6.1.1.17). Catalysed by glutamyl-tRNA synthetase: CL1_0410.
* D-Ribulose 1,5-bisphosphate <=> 2-Phosphoglycolate + 3-Phospho-D-glycerate. D-Ribulose 1,5-bisphosphate + Oxygen <=> 3-Phospho-D-glycerate + 2-Phosphoglycolate (R03140, EC 4.1.1.39). Catalysed by ribulose-bisphosphate carboxylase large chain: CL1_1487.
* 2-Phosphoglycolate <=> Glycolate. 2-Phosphoglycolate + H2O <=> Glycolate + Orthophosphate (R01334, EC 3.1.3.18). Catalysed by phosphoglycolate phosphatase: CL1_0354.
* Glyoxylate + L-Glutamate <=> 2-Oxoglutarate + Glycine. Glycine + 2-Oxoglutarate <=> Glyoxylate + L-Glutamate (R00372, EC 2.6.1.-). Catalysed by 2-aminoadipate transaminase: CL1_1397; glyoxylate aminotransferase: CL1_0451.
* Glycine <=> L-Serine. 5,10-Methylenetetrahydrofolate + Glycine + H2O <=> Tetrahydrofolate + L-Serine (R00945, EC 2.1.2.1). Catalysed by glycine hydroxymethyltransferase: CL1_1869.
* Hydroxypyruvate <=> D-Glycerate. D-Glycerate + NAD+ <=> Hydroxypyruvate + NADH + H+ (R01388, EC 1.1.1.26). Catalysed by glyoxylate reductase: CL1_0118, CL1_1749.
* Glycine <=> Ammonia. Glycine + Tetrahydrofolate + NAD+ <=> 5,10-Methylenetetrahydrofolate + Ammonia + CO2 + NADH + H+ (R01221, EC 1.4.1.27). Catalysed by glycine cleavage system P protein (glycine dehydrogenase) subunit 1: CL1_0436; glycine cleavage system P protein (glycine dehydrogenase) subunit 2: CL1_0437; glycine cleavage system T protein (aminomethyltransferase): CL1_1227; glycine cleavage system H protein: CL1_1436.
* 4-Hydroxy-3-polyprenylbenzoate <=> 2-Polyprenylphenol. 2-Polyprenylphenol + CO2 <=> 4-Hydroxy-3-polyprenylbenzoate (R04985, EC 4.1.1.98). Catalysed by flavin prenyltransferase: CL1_2039.
* D-Fructose 6-phosphate <=> D-Mannose 6-phosphate. D-Mannose 6-phosphate <=> D-Fructose 6-phosphate (R00772, EC 5.3.1.8). Catalysed by mannose-1-phosphate guanylyltransferase / mannose-6-phosphate isomerase: CL1_0469.
* D-Mannose 6-phosphate <=> D-Mannose 1-phosphate (R01818, EC 5.4.2.8). Catalysed by phosphomannomutase / phosphoglucomutase: CL1_0467.
* D-Mannose 1-phosphate <=> GDP-mannose. GTP + D-Mannose 1-phosphate <=> Diphosphate + GDP-mannose (R00885, EC 2.7.7.13). Catalysed by mannose-1-phosphate guanylyltransferase: CL1_0109, CL1_0414; mannose-1-phosphate guanylyltransferase / mannose-6-phosphate isomerase: CL1_0469.
* L-Methionine <=> S-Adenosyl-L-methionine. Orthophosphate + Diphosphate + S-Adenosyl-L-methionine <=> ATP + L-Methionine + H2O (R00177, EC 2.5.1.6). Catalysed by S-adenosylmethionine synthetase: CL1_0126.
* ADP-glucose <=> Amylose. ADP-glucose + Amylose <=> ADP + Amylose (R02421, EC 2.4.1.242). Catalysed by glycogen synthase: CL1_0882.
* Amylose <=> Starch (R02110, EC 2.4.1.18). Catalysed by 1,4-alpha-glucan branching enzyme: CL1_0546.
* Ammonia <=> L-Glutamine. ATP + L-Glutamate + Ammonia <=> ADP + Orthophosphate + L-Glutamine (R00253, EC 6.3.1.2). Catalysed by glutamine synthetase: CL1_0909.
* Carbamoyl phosphate <=> L-Citrulline. Carbamoyl phosphate + L-Ornithine <=> Orthophosphate + L-Citrulline (R01398, EC 2.1.3.3). Catalysed by ornithine carbamoyltransferase: CL1_0254.
* 3-Methyl-2-oxobutanoic acid <=> 2-Dehydropantoate. 5,10-Methylenetetrahydrofolate + 3-Methyl-2-oxobutanoic acid + H2O <=> Tetrahydrofolate + 2-Dehydropantoate (R01226, EC 2.1.2.11). Catalysed by 3-methyl-2-oxobutanoate hydroxymethyltransferase: CL1_1972.
* 2-Dehydropantoate <=> (R)-Pantoate. (R)-Pantoate + NADP+ <=> 2-Dehydropantoate + NADPH + H+ (R02472, EC 1.1.1.169). Catalysed by 2-dehydropantoate 2-reductase: CL1_1259.
* L-Aspartate <=> beta-Alanine. L-Aspartate <=> beta-Alanine + CO2 (R00489, EC 4.1.1.11). Catalysed by tyrosine decarboxylase / aspartate 1-decarboxylase: CL1_0978.
* L-Aspartate 4-semialdehyde <=> L-Homoserine. L-Homoserine + NAD+ <=> L-Aspartate 4-semialdehyde + NADH + H+ (R01773, EC 1.1.1.3). Catalysed by homoserine dehydrogenase: CL1_0659.
* L-Aspartate 4-semialdehyde <=> L-Homoserine. L-Homoserine + NADP+ <=> L-Aspartate 4-semialdehyde + NADPH + H+ (R01775, EC 1.1.1.3). Catalysed by homoserine dehydrogenase: CL1_0659.
* O-Phospho-L-homoserine <=> L-Threonine. O-Phospho-L-homoserine + H2O <=> L-Threonine + Orthophosphate (R01466, EC 4.2.3.1). Catalysed by threonine synthase: CL1_0537, CL1_1302.
* D-Glucose 1-phosphate <=> dTDP-glucose. dTTP + D-Glucose 1-phosphate <=> Diphosphate + dTDP-glucose (R02328, EC 2.7.7.24). Catalysed by glucose-1-phosphate thymidylyltransferase: CL1_0840; UDP-N-acetylglucosamine diphosphorylase / glucose-1-phosphate thymidylyltransferase / UDP-N-acetylgalactosamine diphosphorylase / glucosamine-1-phosphate N-acetyltransferase / galactosamine-1-phosphate N-acetyltransferase: CL1_0291.
* Phenylpyruvate <=> L-Phenylalanine. L-Phenylalanine + 2-Oxoglutarate <=> Phenylpyruvate + L-Glutamate (R00694, EC 2.6.1.1, 2.6.1.9). Catalysed by aspartate aminotransferase: CL1_1464; histidinol-phosphate aminotransferase: CL1_1821, CL1_2024.
* Malonyl-CoA <=> Dodecanoyl-[acyl-carrier protein]. Malonyl-CoA + Acetyl-CoA <=> Dodecanoyl-[acyl-carrier protein] (R11671). Catalysed by 3-oxoacyl-[acyl-carrier protein] reductase: CL1_1998.
* L-Aspartate <=> Oxaloacetate. L-Aspartate + 2-Oxoglutarate <=> Oxaloacetate + L-Glutamate (R00355, EC 2.6.1.1). Catalysed by aspartate aminotransferase: CL1_1464.
* Glycerone phosphate <=> sn-Glycerol 1-phosphate. sn-Glycerol 1-phosphate + NAD+ <=> Glycerone phosphate + NADH + H+ (R05679, EC 1.1.1.261). Catalysed by glycerol-1-phosphate dehydrogenase [NAD(P)+]: CL1_1645.
* sn-Glycerol 1-phosphate <=> 3-(O-Geranylgeranyl)-sn-glycerol 1-phosphate. Geranylgeranyl diphosphate + sn-Glycerol 1-phosphate <=> Diphosphate + 3-(O-Geranylgeranyl)-sn-glycerol 1-phosphate (R04158, EC 2.5.1.41). Catalysed by phosphoglycerol geranylgeranyltransferase: CL1_1622.
* 3-(O-Geranylgeranyl)-sn-glycerol 1-phosphate <=> 2,3-Bis-(O-geranylgeranyl)-sn-glycerol 1-phosphate. Geranylgeranyl diphosphate + 3-(O-Geranylgeranyl)-sn-glycerol 1-phosphate <=> Diphosphate + 2,3-Bis-(O-geranylgeranyl)-sn-glycerol 1-phosphate (R04520, EC 2.5.1.42). Catalysed by geranylgeranylglycerol-phosphate geranylgeranyltransferase: CL1_0718, CL1_1374.
* 2,3-Bis-(O-geranylgeranyl)-sn-glycerol 1-phosphate <=> CDP-2,3-bis-(O-geranylgeranyl)-sn-glycerol. CTP + 2,3-Bis-(O-geranylgeranyl)-sn-glycerol 1-phosphate <=> Diphosphate + CDP-2,3-bis-(O-geranylgeranyl)-sn-glycerol (R08966, EC 2.7.7.67). Catalysed by CDP-2,3-bis-(O-geranylgeranyl)-sn-glycerol synthase: CL1_1098.
* 2,3-Bis-(O-geranylgeranyl)-sn-glycerol 1-phosphate <=> 2,3-Bis-(O-phytanyl)-sn-glycerol 1-phosphate. 2,3-Bis-(O-phytanyl)-sn-glycerol 1-phosphate + 8 NAD+ <=> 2,3-Bis-(O-geranylgeranyl)-sn-glycerol 1-phosphate + 8 NADH + 8 H+ (R10325, EC 1.3.1.101). Catalysed by digeranylgeranylglycerophospholipid reductase: CL1_0388.
* 2,3-Bis-(O-geranylgeranyl)-sn-glycerol 1-phosphate <=> 2,3-Bis-(O-phytanyl)-sn-glycerol 1-phosphate. 2,3-Bis-(O-phytanyl)-sn-glycerol 1-phosphate + 8 NADP+ <=> 2,3-Bis-(O-geranylgeranyl)-sn-glycerol 1-phosphate + 8 NADPH + 8 H+ (R10326, EC 1.3.1.101). Catalysed by digeranylgeranylglycerophospholipid reductase: CL1_0388.
* 2,3-Bis-(O-geranylgeranyl)-sn-glycerol 1-phosphate <=> 2,3-Bis-(O-phytanyl)-sn-glycerol 1-phosphate. 2,3-Bis-(O-phytanyl)-sn-glycerol 1-phosphate + Acceptor <=> 2,3-Bis-(O-geranylgeranyl)-sn-glycerol 1-phosphate + Reduced acceptor (R10331, EC 1.3.7.11). Catalysed by digeranylgeranylglycerophospholipid reductase: CL1_0388.
* Glycerone phosphate <=> sn-Glycerol 1-phosphate. sn-Glycerol 1-phosphate + NADP+ <=> Glycerone phosphate + NADPH + H+ (R05680, EC 1.1.1.261). Catalysed by glycerol-1-phosphate dehydrogenase [NAD(P)+]: CL1_1645.
* Pyruvate <=> Phosphoenolpyruvate. ATP + Pyruvate + H2O <=> AMP + Phosphoenolpyruvate + Orthophosphate (R00199, EC 2.7.9.2). Catalysed by pyruvate, water dikinase: CL1_0508.
* Pyruvate <=> Phosphoenolpyruvate. ATP + Pyruvate <=> ADP + Phosphoenolpyruvate (R00200, EC 2.7.1.40). Catalysed by pyruvate kinase: CL1_1896.
* Pyruvate <=> Acetyl-CoA. 2 Reduced ferredoxin + Acetyl-CoA + CO2 + 2 H+ <=> 2 Oxidized ferredoxin + Pyruvate + CoA (R01196, EC 1.2.7.1, 1.2.7.11). Catalysed by pyruvate ferredoxin oxidoreductase alpha subunit: CL1_1244; pyruvate ferredoxin oxidoreductase beta subunit: CL1_1243; pyruvate ferredoxin oxidoreductase delta subunit: CL1_1245; 2-oxoglutarate/2-oxoacid ferredoxin oxidoreductase subunit alpha: CL1_0009, CL1_0012; 2-oxoglutarate/2-oxoacid ferredoxin oxidoreductase subunit beta: CL1_0008, CL1_0011; 2-oxoisovalerate/pyruvate ferredoxin oxidoreductase gamma subunit: CL1_1249.
* Oxaloacetate <=> Phosphoenolpyruvate. GTP + Oxaloacetate <=> GDP + Phosphoenolpyruvate + CO2 (R00431, EC 4.1.1.32). Catalysed by phosphoenolpyruvate carboxykinase (GTP): CL1_0413.
* Oxaloacetate <=> Phosphoenolpyruvate. ITP + Oxaloacetate <=> IDP + Phosphoenolpyruvate + CO2 (R00726, EC 4.1.1.32). Catalysed by phosphoenolpyruvate carboxykinase (GTP): CL1_0413.
* 4-Coumarate <=> 4-Hydroxystyrene. 4-Coumarate <=> 4-Hydroxystyrene + CO2 (R02952, EC 4.1.1.102). Catalysed by flavin prenyltransferase: CL1_2039.
* L-Tyrosine <=> 3-(4-Hydroxyphenyl)pyruvate. L-Tyrosine + 2-Oxoglutarate <=> 3-(4-Hydroxyphenyl)pyruvate + L-Glutamate (R00734, EC 2.6.1.1, 2.6.1.9). Catalysed by aspartate aminotransferase: CL1_1464; histidinol-phosphate aminotransferase: CL1_1821, CL1_2024.
* L-Tyrosine <=> Tyramine. L-Tyrosine <=> Tyramine + CO2 (R00736, EC 4.1.1.25). Catalysed by tyrosine decarboxylase / aspartate 1-decarboxylase: CL1_0978.
* L-Valine <=> 3-Methyl-2-oxobutanoic acid. L-Valine + Pyruvate <=> 3-Methyl-2-oxobutanoic acid + L-Alanine (R01215, EC 2.6.1.66). Catalysed by alanine-synthesizing transaminase: CL1_0451.
* 2-Oxoglutarate <=> Succinyl-CoA. 2 Reduced ferredoxin + Succinyl-CoA + CO2 + 2 H+ <=> 2 Oxidized ferredoxin + 2-Oxoglutarate + CoA (R01197, EC 1.2.7.11, 1.2.7.3). Catalysed by 2-oxoglutarate/2-oxoacid ferredoxin oxidoreductase subunit alpha: CL1_0009, CL1_0012; 2-oxoglutarate/2-oxoacid ferredoxin oxidoreductase subunit beta: CL1_0008, CL1_0011; 2-oxoglutarate ferredoxin oxidoreductase subunit delta: CL1_0013; 2-oxoglutarate ferredoxin oxidoreductase subunit gamma: CL1_0007, CL1_0010.
* L-Glutamate <=> 2-Oxoglutarate. 2 L-Glutamate + NADP+ <=> L-Glutamine + 2-Oxoglutarate + NADPH + H+ (R00114, EC 1.4.1.13). Catalysed by glutamate synthase (NADPH) small chain: CL1_1144, CL1_1359, CL1_1439.
* 3-Phospho-D-glycerate <=> 3-Phospho-D-glyceroyl phosphate. ATP + 3-Phospho-D-glycerate <=> ADP + 3-Phospho-D-glyceroyl phosphate (R01512, EC 2.7.2.3). Catalysed by phosphoglycerate kinase: CL1_1680.
* 3-Phospho-D-glycerate <=> 3-Phosphonooxypyruvate. 3-Phospho-D-glycerate + NAD+ <=> 3-Phosphonooxypyruvate + NADH + H+ (R01513, EC 1.1.1.95). Catalysed by D-3-phosphoglycerate dehydrogenase / 2-oxoglutarate reductase: CL1_1261.
* L-Serine <=> O-Phospho-L-serine. O-Phospho-L-serine + H2O <=> L-Serine + Orthophosphate (R00582, EC 3.1.3.3). Catalysed by phosphoserine phosphatase: CL1_1528.
* O-Phospho-L-serine <=> 3-Phosphonooxypyruvate. O-Phospho-L-serine + 2-Oxoglutarate <=> 3-Phosphonooxypyruvate + L-Glutamate (R04173, EC 2.6.1.52). Catalysed by phosphoserine transaminase: CL1_0633.
* 2-Phospho-D-glycerate <=> Phosphoenolpyruvate. 2-Phospho-D-glycerate <=> Phosphoenolpyruvate + H2O (R00658, EC 4.2.1.11). Catalysed by enolase 1/2/3: CL1_0587, CL1_1117.
* 2-Phospho-D-glycerate <=> 3-Phospho-D-glycerate (R01518, EC 5.4.2.12). Catalysed by 2,3-bisphosphoglycerate-independent phosphoglycerate mutase: CL1_0248.
* Ammonia <=> Carbamoyl phosphate. ATP + Ammonia + HCO3- <=> ADP + Carbamoyl phosphate + H2O (R00150, EC 2.7.2.2). Catalysed by carbamate kinase: CL1_1208.
* Ammonia <=> L-Glutamine. L-Glutamine + H2O <=> L-Glutamate + Ammonia (R00256, EC 3.5.1.2). Catalysed by phosphoribosylformylglycinamidine synthase subunit PurQ / glutaminase: CL1_0782.
* ADP <=> ATP. ATP + H2O <=> ADP + Orthophosphate (R00086, EC 3.6.1.15). Catalysed by nucleoside-triphosphatase: CL1_1773.
* ADP <=> ATP. ATP + NDP <=> ADP + Nucleoside triphosphate (R00331, EC 2.7.4.6). Catalysed by nucleoside-diphosphate kinase: CL1_1744.
* S-Adenosylmethioninamine + Putrescine <=> Spermidine. S-Adenosylmethioninamine + Putrescine <=> 5'-Methylthioadenosine + Spermidine (R01920, EC 2.5.1.16). Catalysed by spermidine synthase: CL1_1423.
* sn-Glycerol 3-phosphate <=> Glycerone phosphate. sn-Glycerol 3-phosphate + FAD <=> Glycerone phosphate + FADH2 (R00848, EC 1.1.5.3). Catalysed by glycerol-3-phosphate dehydrogenase: CL1_0424.
* D-Fructose 1,6-bisphosphate <=> Glycerone phosphate + D-Glyceraldehyde 3-phosphate (R01068, EC 4.1.2.13). Catalysed by fructose 1,6-bisphosphate aldolase/phosphatase: CL1_1205; fructose-bisphosphate aldolase, class I: CL1_1806.
* D-Glyceraldehyde 3-phosphate <=> Glycerone phosphate (R01015, EC 5.3.1.1). Catalysed by triosephosphate isomerase (TIM): CL1_1083.
* D-Glyceraldehyde 3-phosphate <=> 3-Phospho-D-glyceroyl phosphate. D-Glyceraldehyde 3-phosphate + Orthophosphate + NAD+ <=> 3-Phospho-D-glyceroyl phosphate + NADH + H+ (R01061, EC 1.2.1.59). Catalysed by glyceraldehyde-3-phosphate dehydrogenase (NAD(P)+) (phosphorylating): CL1_0086.
* D-Glyceraldehyde 3-phosphate <=> 3-Phospho-D-glyceroyl phosphate. D-Glyceraldehyde 3-phosphate + Orthophosphate + NADP+ <=> 3-Phospho-D-glyceroyl phosphate + NADPH + H+ (R01063, EC 1.2.1.59). Catalysed by glyceraldehyde-3-phosphate dehydrogenase (NAD(P)+) (phosphorylating): CL1_0086.
* D-Ribose 5-phosphate <=> 5-Phospho-alpha-D-ribose 1-diphosphate. ATP + D-Ribose 5-phosphate <=> AMP + 5-Phospho-alpha-D-ribose 1-diphosphate (R01049, EC 2.7.6.1). Catalysed by ribose-phosphate pyrophosphokinase: CL1_1324.
* D-Ribose 5-phosphate <=> D-Ribulose 5-phosphate (R01056, EC 5.3.1.6). Catalysed by ribose 5-phosphate isomerase A: CL1_0535.
* D-Fructose 6-phosphate <=> D-Fructose 1,6-bisphosphate. D-Fructose 1,6-bisphosphate + H2O <=> D-Fructose 6-phosphate + Orthophosphate (R00762, EC 3.1.3.11). Catalysed by fructose 1,6-bisphosphate aldolase/phosphatase: CL1_1205.
* D-Fructose 6-phosphate <=> D-Fructose 1,6-bisphosphate. ADP + D-Fructose 6-phosphate <=> AMP + D-Fructose 1,6-bisphosphate (R05805, EC 2.7.1.146). Catalysed by ADP-dependent phosphofructokinase/glucokinase: CL1_0470, CL1_1657.
* L-2-Aminoadipate <=> 2-Oxoadipate. L-2-Aminoadipate + 2-Oxoglutarate <=> 2-Oxoadipate + L-Glutamate (R01939, EC 2.6.1.39). Catalysed by 2-aminoadipate transaminase: CL1_1397.
* S-Adenosyl-L-methionine <=> S-Adenosylmethioninamine. S-Adenosyl-L-methionine + H+ <=> S-Adenosylmethioninamine + CO2 (R00178, EC 4.1.1.50). Catalysed by S-adenosylmethionine decarboxylase: CL1_0940.
* L-Arginine <=> Agmatine. L-Arginine <=> Agmatine + CO2 (R00566, EC 4.1.1.19). Catalysed by arginine decarboxylase: CL1_1425.
* Agmatine <=> Putrescine. Agmatine + H2O <=> Putrescine + Urea (R01157, EC 3.5.3.11). Catalysed by agmatinase: CL1_0263, CL1_0366.
* N1-(3-Aminopropyl)agmatine <=> Spermidine. N1-(3-Aminopropyl)agmatine + H2O <=> Spermidine + Urea (R10347, EC 3.5.3.24). Catalysed by N1-aminopropylagmatine ureohydrolase: CL1_0263.
* (S)-Malate <=> Fumarate. (S)-Malate <=> Fumarate + H2O (R01082, EC 4.2.1.2). Catalysed by fumarate hydratase subunit alpha: CL1_1262; fumarate hydratase subunit beta: CL1_1263.
* D-Glucose 1-phosphate <=> alpha-D-Glucose 6-phosphate (R00959, EC 5.4.2.2). Catalysed by phosphomannomutase / phosphoglucomutase: CL1_0467.
* alpha-D-Glucose 6-phosphate <=> beta-D-Glucose 6-phosphate (R02739, EC 5.3.1.9). Catalysed by glucose-6-phosphate isomerase, archaeal: CL1_0471.
* alpha-D-Glucose 6-phosphate <=> beta-D-Fructose 6-phosphate (R02740, EC 5.3.1.9). Catalysed by glucose-6-phosphate isomerase, archaeal: CL1_0471.
* alpha-D-Glucose 6-phosphate <=> D-Fructose 6-phosphate (R13199, EC 5.3.1.9). Catalysed by glucose-6-phosphate isomerase, archaeal: CL1_0471.
* D-Glucose 1-phosphate <=> D-Glucose 6-phosphate (R08639, EC 5.4.2.2). Catalysed by phosphomannomutase / phosphoglucomutase: CL1_0467.
* D-Glucose 6-phosphate <=> D-Fructose 6-phosphate (R00771, EC 5.3.1.9). Catalysed by glucose-6-phosphate isomerase, archaeal: CL1_0471.
* D-Glucose 6-phosphate <=> 1D-myo-Inositol 3-phosphate (R07324, EC 5.5.1.4). Catalysed by myo-inositol-1-phosphate synthase: CL1_1474.
* 1D-myo-Inositol 3-phosphate <=> myo-Inositol. 1D-myo-Inositol 3-phosphate + H2O <=> myo-Inositol + Orthophosphate (R01187, EC 3.1.3.25). Catalysed by myo-inositol-1(or 4)-monophosphatase: CL1_1647.
* Starch <=> D-Glucose 1-phosphate. Starch + Orthophosphate <=> Amylose + D-Glucose 1-phosphate (R02111, EC 2.4.1.1). Catalysed by glycogen phosphorylase: CL1_0412; 4-alpha-glucanotransferase: CL1_0972.
* Starch <=> Maltose + Dextrin. Starch <=> Dextrin + Maltose (R02112, EC 3.2.1.1, 3.2.1.133). Catalysed by alpha-amylase: CL1_1040; cyclomaltodextrinase / maltogenic alpha-amylase / neopullulanase: CL1_0091, CL1_0884.
* Maltodextrin <=> Maltose. Maltodextrin + H2O <=> Maltose (R11262, EC 3.2.1.1, 3.2.1.133). Catalysed by alpha-amylase: CL1_1040; cyclomaltodextrinase / maltogenic alpha-amylase / neopullulanase: CL1_0091, CL1_0884.
* AMP <=> ADP. ATP + AMP <=> 2 ADP (R00127, EC 2.7.4.3). Catalysed by adenylate kinase: CL1_0540, CL1_0603, CL1_1899; adenylate kinase: CL1_0125.
* IMP <=> 1-(5'-Phosphoribosyl)-5-formamido-4-imidazolecarboxamide. IMP + H2O <=> 1-(5'-Phosphoribosyl)-5-formamido-4-imidazolecarboxamide (R01127, EC 3.5.4.10). Catalysed by IMP cyclohydrolase: CL1_0041.
* IMP <=> Xanthosine 5'-phosphate. IMP + NAD+ + H2O <=> Xanthosine 5'-phosphate + NADH + H+ (R01130, EC 1.1.1.205). Catalysed by IMP dehydrogenase: CL1_0803.
* Xanthosine 5'-phosphate <=> Xanthosine. Xanthosine 5'-phosphate + H2O <=> Xanthosine + Orthophosphate (R02719, EC 3.1.3.5). Catalysed by 5'/3'-nucleotidase: CL1_0017.
* L-Asparagine <=> L-Aspartate. L-Asparagine + H2O <=> L-Aspartate + Ammonia (R00485, EC 3.5.1.1). Catalysed by L-asparaginase / beta-aspartyl-peptidase: CL1_1333.
* Sulfate <=> Adenylyl sulfate. ATP + Sulfate <=> Diphosphate + Adenylyl sulfate (R00529, EC 2.7.7.4). Catalysed by sulfate adenylyltransferase: CL1_0982.
* L-Asparagine <=> L-Aspartate. ATP + L-Aspartate + L-Glutamine + H2O <=> AMP + Diphosphate + L-Asparagine + L-Glutamate (R00578, EC 6.3.5.4). Catalysed by asparagine synthase (glutamine-hydrolysing): CL1_1601.
* N-Acetylornithine <=> L-Ornithine. N-Acetylornithine + H2O <=> Acetate + L-Ornithine (R00669, EC 3.5.1.16). Catalysed by acetylornithine deacetylase: CL1_1762.
* 5-Phosphoribosylamine <=> 5-Phospho-alpha-D-ribose 1-diphosphate. 5-Phosphoribosylamine + Diphosphate + L-Glutamate <=> L-Glutamine + 5-Phospho-alpha-D-ribose 1-diphosphate + H2O (R01072, EC 2.4.2.14). Catalysed by amidophosphoribosyltransferase: CL1_0793.
* beta-D-Glucose <=> beta-D-Glucose 6-phosphate. beta-D-Glucose + ADP <=> beta-D-Glucose 6-phosphate + AMP (R09086, EC 2.7.1.147). Catalysed by ADP-dependent phosphofructokinase/glucokinase: CL1_0470, CL1_1657.
* 5-Phosphoribosylamine <=> 5'-Phosphoribosylglycinamide. ATP + 5-Phosphoribosylamine + Glycine <=> ADP + Orthophosphate + 5'-Phosphoribosylglycinamide (R04144, EC 6.3.4.13). Catalysed by phosphoribosylamine---glycine ligase: CL1_0785.
* 5'-Phosphoribosyl-N-formylglycinamide <=> 2-(Formamido)-N1-(5'-phosphoribosyl)acetamidine. ATP + 5'-Phosphoribosyl-N-formylglycinamide + L-Glutamine + H2O <=> ADP + Orthophosphate + 2-(Formamido)-N1-(5'-phosphoribosyl)acetamidine + L-Glutamate (R04463, EC 6.3.5.3). Catalysed by phosphoribosylformylglycinamidine synthase subunit PurS: CL1_0783; phosphoribosylformylglycinamidine synthase subunit PurQ / glutaminase: CL1_0782; phosphoribosylformylglycinamidine synthase subunit PurL: CL1_0781.
* 2-(Formamido)-N1-(5'-phosphoribosyl)acetamidine <=> Aminoimidazole ribotide. ATP + 2-(Formamido)-N1-(5'-phosphoribosyl)acetamidine <=> ADP + Orthophosphate + Aminoimidazole ribotide (R04208, EC 6.3.3.1). Catalysed by phosphoribosylformylglycinamidine cyclo-ligase: CL1_0788.
* 5-Carboxyamino-1-(5-phospho-D-ribosyl)imidazole <=> 1-(5-Phospho-D-ribosyl)-5-amino-4-imidazolecarboxylate (R07405, EC 5.4.99.18). Catalysed by 5-(carboxyamino)imidazole ribonucleotide mutase: CL1_0786.
* 1-(5-Phospho-D-ribosyl)-5-amino-4-imidazolecarboxylate <=> 1-(5'-Phosphoribosyl)-5-amino-4-(N-succinocarboxamide)-imidazole. ATP + 1-(5-Phospho-D-ribosyl)-5-amino-4-imidazolecarboxylate + L-Aspartate <=> ADP + Orthophosphate + 1-(5'-Phosphoribosyl)-5-amino-4-(N-succinocarboxamide)-imidazole (R04591, EC 6.3.2.6). Catalysed by phosphoribosylaminoimidazole-succinocarboxamide synthase: CL1_0039, CL1_0792.
* 1-(5'-Phosphoribosyl)-5-amino-4-(N-succinocarboxamide)-imidazole <=> 1-(5'-Phosphoribosyl)-5-amino-4-imidazolecarboxamide. 1-(5'-Phosphoribosyl)-5-amino-4-(N-succinocarboxamide)-imidazole <=> Fumarate + 1-(5'-Phosphoribosyl)-5-amino-4-imidazolecarboxamide (R04559, EC 4.3.2.2). Catalysed by adenylosuccinate lyase: CL1_1777.
* 1-(5'-Phosphoribosyl)-5-amino-4-imidazolecarboxamide <=> 1-(5'-Phosphoribosyl)-5-formamido-4-imidazolecarboxamide. Formate + ATP + 1-(5'-Phosphoribosyl)-5-amino-4-imidazolecarboxamide <=> ADP + Orthophosphate + 1-(5'-Phosphoribosyl)-5-formamido-4-imidazolecarboxamide (R06975, EC 6.3.4.23). Catalysed by 5-formaminoimidazole-4-carboxamide-1-(beta)-D-ribofuranosyl 5'-monophosphate synthetase: CL1_0040, CL1_0780, CL1_0784.
* 5'-Phosphoribosylglycinamide <=> 5'-Phosphoribosyl-N-formylglycinamide. Formate + ATP + 5'-Phosphoribosylglycinamide <=> ADP + Orthophosphate + 5'-Phosphoribosyl-N-formylglycinamide (R06974, EC 6.3.1.21). Catalysed by phosphoribosylglycinamide formyltransferase 2: CL1_0787.
* alpha-D-Glucose <=> alpha-D-Glucose 6-phosphate. alpha-D-Glucose + ADP <=> alpha-D-Glucose 6-phosphate + AMP (R09085, EC 2.7.1.147). Catalysed by ADP-dependent phosphofructokinase/glucokinase: CL1_0470, CL1_1657.
* UDP-glucose <=> Amylose. UDP-glucose + Amylose <=> UDP + Amylose (R00292, EC 2.4.1.242). Catalysed by glycogen synthase: CL1_0882.

## Modules complete in this genome
* C10-C20 isoprenoid biosynthesis, bacteria (M00364)
* C10-C20 isoprenoid biosynthesis, archaea (M00365)
* C5 isoprenoid biosynthesis, mevalonate pathway, archaea (M00849)
